One subsystem of C__beijerinckii__iCM926 (wbryant/incognito), a genome-scale metabolic model of an organism or community that the file does not name: 20 reactions and 24 genes.

1. AGHY
   arog-L -> co2 + h2o + phe-L  (cytoplasm)
   Genes: Cbei_4573

2. 3-deoxy-D-arabino-heptulosonate 7-phosphate synthetase, EC 2.5.1.54
   e4p + h2o + pep -> 2dda7p + pi  (cytoplasm)
   Genes: Cbei_0692 or Cbei_2438 or Cbei_4577 or Cbei_4569

3. 3-dehydroquinate synthase, EC 4.2.3.4
   2dda7p -> 3dhq + pi  (cytoplasm)
   Genes: Cbei_4576 or Cbei_4092

4. DHQD
   3dhq <-> 3dhsk + h2o  (cytoplasm)
   Genes: Cbei_3627 or Cbei_4570

5. SHK3D
   3dhsk + h + nadph -> nadp + skm  (cytoplasm)
   Genes: Cbei_4572

6. Shikimate kinase, EC 2.7.1.71
   atp + skm -> adp + h + skm5p  (cytoplasm)
   Genes: Cbei_4571

7. 3-phosphoshikimate 1-carboxyvinyltransferase, EC 2.5.1.19
   pep + skm5p <-> 3psme + pi  (cytoplasm)
   Genes: Cbei_4575

8. Chorismate synthase, EC 4.2.3.5
   3psme -> chor + pi  (cytoplasm)
   Genes: Cbei_4574

9. Anthranilate synthase, EC 4.1.3.27
   chor + gln-L -> anth + glu-L + h + pyr  (cytoplasm)
   Genes: Cbei_1749 or Cbei_1750 or Cbei_4119

10. Anthranilate phosphoribosyltransferase, EC 2.4.2.18
   anth + prpp -> ppi + pran  (cytoplasm)
   Genes: Cbei_1751

11. Phosphoribosylanthranilate isomerase, EC 5.3.1.24
   pran <-> 2cpr5p  (cytoplasm)
   Genes: Cbei_1753

12. Indole-3-glycerol-phosphate synthase, EC 4.1.1.48
   2cpr5p + h -> 3ig3p + co2 + h2o  (cytoplasm)
   Genes: Cbei_1752

13. Tryptophan synthase (indoleglycerol phosphate), EC 4.2.1.20
   3ig3p + ser-L -> g3p + h2o + trp-L  (cytoplasm)
   Genes: Cbei_1755 or Cbei_1754

14. Tryptophan synthase (indoleglycerol phosphate), EC 4.1.2.8, 4.2.1.20
   3ig3p <-> g3p + indole  (cytoplasm)
   Genes: Cbei_1755 or Cbei_1756

15. Tryptophan synthase (indole), EC 4.2.1.122, 4.2.1.20
   indole + ser-L -> h2o + trp-L  (cytoplasm)
   Genes: Cbei_1755 or Cbei_1755

16. Anthranilate synthase 2, EC 4.1.3.27
   chor + nh4 -> anth + h + h2o + pyr  (cytoplasm)
   Genes: Cbei_1749 or Cbei_1750

17. Chorismate mutase, EC 5.4.99.5
   chor -> pphn  (cytoplasm)
   Genes: Cbei_1295 or Cbei_4573

18. Prephenate dehydrogenase  NADP, EC 1.3.1.13
   nadp + pphn -> 34hpp + co2 + nadph  (cytoplasm)
   Genes: Cbei_4568

19. Prephenate dehydratase, EC 4.2.1.51, 4.2.1.91
   h + pphn -> co2 + h2o + phpyr  (cytoplasm)
   Genes: Cbei_4573

20. SHK3Dx
   3dhsk + h + nadh -> nad + skm  (cytoplasm)
   Genes: Cbei_4572

Genes: Cbei_4573, Cbei_1751, Cbei_1749, Cbei_1750, Cbei_4119, Cbei_1295, Cbei_4574, Cbei_0692, Cbei_2438, Cbei_4577, Cbei_4569, Cbei_3627, Cbei_4570, Cbei_4576, Cbei_4092, Cbei_1752, Cbei_4568, Cbei_1753, Cbei_4575, Cbei_4572, Cbei_4571, Cbei_1755, Cbei_1754, Cbei_1756

Subsystem: Phenylalanine, tyrosine and tryptophan biosynthesis